Arginine and proline metabolism in Haemophilus influenzae 2019
Subsystem of 1232659.5 (emmamglass/PATHGENN), a genome-scale metabolic model of Haemophilus influenzae 2019. It holds 12 reactions and 13 genes.
The model file names no subsystems; reactions are grouped by the subsystem or pathway that their identifiers have in BiGG, VMH, KEGG or MetaCyc, so a group may be only a fragment of its pathway.
Gene identifiers with a prefix, such as hiu:HIB_06250, appear to be sequence matches in KEGG and can belong to other species.

1. rxn05124, EC 1.4.3.-, 1.4.3.M3
   gamma-L-Glutamylputrescine + H2O + O2 → gamma-glutamyl-gamma-butyraldehyde + NH3 + H2O2  (cytosol)
   Genes: hiu:HIB_06250

2. 4-Guanidinobutanamide amidohydrolase, EC 3.5.1.4
   4-Guanidinobutanamide + H2O → 4-Guanidinobutanoate + NH3  (cytosol)
   Genes: lagg:B0E33_10030

3. Creatinine iminohydrolase, EC 3.5.4.1, 3.5.4.21
   Creatinine + H2O + H+ ⇌ N-Methylhydantoin + NH3  (cytosol)
   Genes: sutk:FG381_03895

4. Carbamoyl-phosphate:L-ornithine carbamoyltransferase, EC 2.1.3.3
   Ornithine + Carbamoylphosphate → Citrulline + Phosphate + H+  (cytosol)
   Genes: hin:HI0596

5. Urea-1-carboxylate amidohydrolase, EC 3.5.1.54
   Allophanate + H2O + 3 H+ → 2 CO2 + 2 NH3  (cytosol)
   Genes: ndp:E2C04_14660 or acb:A1S_1269 or rle:pRL100433

6. 1-pyrroline-5-carboxylate reductase, EC 1.5.1.2
   L-Proline + NADP ⇌ 1-Pyrroline-5-carboxylate + NADPH + 2 H+  (cytosol)
   Genes: hik:HifGL_001763 or aan:D7S_01994 or aka:TKWG_11425

7. 1-pyrroline-5-carboxylate reductase, EC 1.5.1.2
   NAD + L-Proline ⇌ NADH + 2 H+ + 1-Pyrroline-5-carboxylate  (cytosol)
   Genes: hik:HifGL_001763 or aan:D7S_01994 or aka:TKWG_11425

8. HPROa, EC 1.5.1.2
   trans-4-Hydroxy-L-proline + NAD ⇌ 3-Hydroxy-L-1-pyrroline-5-carboxylate + NADH + 2 H+  (cytosol)
   Genes: hik:HifGL_001763 or aan:D7S_01994 or aka:TKWG_11425

9. L-hydroxyproline dehydrogenase (NADP), EC 1.5.1.2
   NADP + trans-4-Hydroxy-L-proline ⇌ NADPH + 2 H+ + 3-Hydroxy-L-1-pyrroline-5-carboxylate  (cytosol)
   Genes: hik:HifGL_001763 or aan:D7S_01994 or aka:TKWG_11425

10. L-erythro-4-Hydroxyglutamate:2-oxoglutarate aminotransferase, EC 2.6.1.1, 2.6.1.23
   (2S,4R)-2-amino-4-hydroxypentanedioate + 2-Oxoglutarate ⇌ (2R)-2-hydroxy-4-oxopentanedioate + L-Glutamate  (cytosol)
   Genes: hik:HifGL_001288

11. ATP-L-glutamate 5-phosphotransferase, EC 2.7.2.11
   ATP + L-Glutamate ⇌ ADP + L-Glutamyl 5-phosphate  (cytosol)
   Genes: hih:NF38_00470

12. Glutamate-5-Semialdehyde Dehydrogenase, Glyoxysome, EC 1.2.1.41
   L-Glutamyl 5-phosphate + NADPH + H+ → Phosphate + L-Glutamate5-semialdehyde + NADP  (cytosol)
   Genes: hie:R2846_0765